One subsystem of filtered-Reactions.tbl (DriesClose/Validation-PaRMMoSaHN), a genome-scale metabolic model of an organism or community that the file does not name: 44 reactions and 4 genes.

- UTP + Glucose-1-phosphate ⇌ PPi + UDP-glucose in the cytosol. UTP:alpha-D-glucose-1-phosphate uridylyltransferase (EC 2.7.7.64, 2.7.7.9), encoded by MAHDIM_07615. MetaNetX MNXR100022.
- ATP + 1,2-Diacyl-sn-glycerol ⇌ ADP + 1,2-diacyl-sn-glycerol 3-phosphate in the cytosol. ATP:1,2-diacylglycerol 3-phosphotransferase (EC 2.7.1.107), encoded by MAHDIM_02735. KEGG R02240; MetaNetX MNXR107399.
- CTP + 1,2-diacyl-sn-glycerol 3-phosphate ⇌ PPi + H+ + CDP-diacylglycerol in the cytosol. CTP:phosphatidate cytidyltransferase (EC 2.7.7.41), encoded by MAHDIM_12135. KEGG R01799; MetaNetX MNXR107177.
- Glycerol-3-phosphate + CDP-diacylglycerol ⇌ CMP + Phosphatidylglycerophosphate in the cytosol. CDPdiacylglycerol:sn-glycerol-3-phosphate 3-phosphatidyltransferase (EC 2.7.8.5), encoded by MAHDIM_11365. KEGG R01801; MetaNetX MNXR107179.
- ATP + 1,2-Diacyl-sn-glycerol didodecanoyl → ADP + 1,2-didodecanoyl-sn-glycerol 3-phosphate in the cytosol. diacylglycerol kinase (n-C12:0) (EC 2.7.1.107), encoded by MAHDIM_02735.
- CTP + 1,2-didodecanoyl-sn-glycerol 3-phosphate → PPi + H+ + CDP-1,2-didodecanoylglycerol in the cytosol. CDP-diacylglycerol synthetase (n-C12:0) (EC 2.7.7.41), encoded by MAHDIM_12135.
- Glycerol-3-phosphate + CDP-1,2-didodecanoylglycerol → CMP + Phosphatidylglycerophosphate didodecanoyl in the cytosol. Phosphatidylglycerol synthase (n-C12:0) (EC 2.7.8.5), encoded by MAHDIM_11365.
- ATP + 1,2-Diacyl-sn-glycerol ditetradecanoyl → ADP + 1,2-ditetradecanoyl-sn-glycerol 3-phosphate in the cytosol. diacylglycerol kinase (n-C14:0) (EC 2.7.1.107), encoded by MAHDIM_02735.
- CTP + 1,2-ditetradecanoyl-sn-glycerol 3-phosphate → PPi + H+ + CDP-1,2-ditetradecanoylglycerol in the cytosol. CDP-diacylglycerol synthetase (n-C14:0) (EC 2.7.7.41), encoded by MAHDIM_12135.
- Glycerol-3-phosphate + CDP-1,2-ditetradecanoylglycerol → CMP + Phosphatidylglycerophosphate ditetradecanoyl in the cytosol. Phosphatidylglycerol synthase (n-C14:0) (EC 2.7.8.5), encoded by MAHDIM_11365.
- ATP + 1,2-Diacyl-sn-glycerol ditetradec-7-enoyl → ADP + 1,2-ditetradec-7-enoyl-sn-glycerol 3-phosphate in the cytosol. diacylglycerol kinase (n-C14:1) (EC 2.7.1.107), encoded by MAHDIM_02735.
- CTP + 1,2-ditetradec-7-enoyl-sn-glycerol 3-phosphate → PPi + H+ + CDP-1,2-ditetradec-7-enoylglycerol in the cytosol. CDP-diacylglycerol synthetase (n-C14:1) (EC 2.7.7.41), encoded by MAHDIM_12135.
- Glycerol-3-phosphate + CDP-1,2-ditetradec-7-enoylglycerol → CMP + Phosphatidylglycerophosphate ditetradec-7-enoyl in the cytosol. Phosphatidylglycerol synthase (n-C14:1) (EC 2.7.8.5), encoded by MAHDIM_11365.
- ATP + 1,2-Diacyl-sn-glycerol dihexadecanoyl → ADP + 1,2-dihexadecanoyl-sn-glycerol 3-phosphate in the cytosol. diacylglycerol kinase (n-C16:0) (EC 2.7.1.107), encoded by MAHDIM_02735.
- CTP + 1,2-dihexadecanoyl-sn-glycerol 3-phosphate → PPi + H+ + CDP-1,2-dihexadecanoylglycerol in the cytosol. CDP-diacylglycerol synthetase (n-C16:0) (EC 2.7.7.41), encoded by MAHDIM_12135.
- Glycerol-3-phosphate + CDP-1,2-dihexadecanoylglycerol → CMP + Phosphatidylglycerophosphate dihexadecanoyl in the cytosol. Phosphatidylglycerol synthase (n-C16:0) (EC 2.7.8.5), encoded by MAHDIM_11365.
- ATP + 1,2-Diacyl-sn-glycerol dihexadec-9-enoyl → ADP + 1,2-dihexadec-9-enoyl-sn-glycerol 3-phosphate in the cytosol. diacylglycerol kinase (n-C16:1) (EC 2.7.1.107), encoded by MAHDIM_02735.
- CTP + 1,2-dihexadec-9-enoyl-sn-glycerol 3-phosphate → PPi + H+ + CDP-1,2-dihexadec-9-enoylglycerol in the cytosol. CDP-diacylglycerol synthetase (n-C16:1) (EC 2.7.7.41), encoded by MAHDIM_12135.
- Glycerol-3-phosphate + CDP-1,2-dihexadec-9-enoylglycerol → CMP + Phosphatidylglycerophosphate dihexadec-9-enoyl in the cytosol. Phosphatidylglycerol synthase (n-C16:1) (EC 2.7.8.5), encoded by MAHDIM_11365.
- ATP + 1,2-Diacyl-sn-glycerol dioctadecanoyl → ADP + 1,2-dioctadecanoyl-sn-glycerol 3-phosphate in the cytosol. diacylglycerol kinase (n-C18:0) (EC 2.7.1.107), encoded by MAHDIM_02735.
- CTP + 1,2-dioctadecanoyl-sn-glycerol 3-phosphate → PPi + H+ + CDP-1,2-dioctadecanoylglycerol in the cytosol. CDP-diacylglycerol synthetase (n-C18:0) (EC 2.7.7.41), encoded by MAHDIM_12135.
- Glycerol-3-phosphate + CDP-1,2-dioctadecanoylglycerol → CMP + Phosphatidylglycerophosphate dioctadecanoyl in the cytosol. Phosphatidylglycerol synthase (n-C18:0) (EC 2.7.8.5), encoded by MAHDIM_11365.
- ATP + 1,2-Diacyl-sn-glycerol dioctadec-11-enoyl → ADP + 1,2-dioctadec-11-enoyl-sn-glycerol 3-phosphate in the cytosol. diacylglycerol kinase (n-C18:1) (EC 2.7.1.107), encoded by MAHDIM_02735.
- CTP + 1,2-dioctadec-11-enoyl-sn-glycerol 3-phosphate → PPi + H+ + CDP-1,2-dioctadec-11-enoylglycerol in the cytosol. CDP-diacylglycerol synthetase (n-C18:1) (EC 2.7.7.41), encoded by MAHDIM_12135.
- Glycerol-3-phosphate + CDP-1,2-dioctadec-11-enoylglycerol → CMP + Phosphatidylglycerophosphate dioctadec-11-enoyl in the cytosol. Phosphatidylglycerol synthase (n-C18:1) (EC 2.7.8.5), encoded by MAHDIM_11365.
- ATP + 1,2-Diisoheptadecanoyl-sn-glycerol → ADP + 1,2-diisoheptadecanoyl-sn-glycerol 3-phosphate in the cytosol. isoheptadecanoyl-Diacylglycerol kinase (EC 2.7.1.107), encoded by MAHDIM_02735.
- CTP + 1,2-diisoheptadecanoyl-sn-glycerol 3-phosphate ⇌ PPi + H+ + CDP-1,2-diisoheptadecanoylglycerol in the cytosol. isoheptadecanoyl-phosphatidate cytidylyltransferase (EC 2.7.7.41), encoded by MAHDIM_12135.
- Glycerol-3-phosphate + CDP-1,2-diisoheptadecanoylglycerol ⇌ CMP + Diisoheptadecanoylphosphatidylglycerophosphate in the cytosol. isoheptadecanoyl-CDPdiacylglycerol:sn-glycerol-3-phosphate 3-phosphatidyltransferase (EC 2.7.8.5), encoded by MAHDIM_11365.
- ATP + 1,2-Dianteisoheptadecanoyl-sn-glycerol → ADP + 1,2-dianteisoheptadecanoyl-sn-glycerol 3-phosphate in the cytosol. anteisoheptadecanoyl-Diacylglycerol kinase (EC 2.7.1.107), encoded by MAHDIM_02735.
- CTP + 1,2-dianteisoheptadecanoyl-sn-glycerol 3-phosphate ⇌ PPi + H+ + CDP-1,2-dianteisoheptadecanoylglycerol in the cytosol. anteisoheptadecanoyl-phosphatidate cytidylyltransferase (EC 2.7.7.41), encoded by MAHDIM_12135.
- Glycerol-3-phosphate + CDP-1,2-dianteisoheptadecanoylglycerol ⇌ CMP + Dianteisoheptadecanoylphosphatidylglycerophosphate in the cytosol. anteisoheptadecanoyl-CDPdiacylglycerol:sn-glycerol-3-phosphate 3-phosphatidyltransferase (EC 2.7.8.5), encoded by MAHDIM_11365.
- ATP + 1,2-Diisotetradecanoyl-sn-glycerol → ADP + 1,2-diisotetradecanoyl-sn-glycerol 3-phosphate in the cytosol. isotetradecanoyl-Diacylglycerol kinase (EC 2.7.1.107), encoded by MAHDIM_02735.
- CTP + 1,2-diisotetradecanoyl-sn-glycerol 3-phosphate ⇌ PPi + H+ + CDP-1,2-diisotetradecanoylglycerol in the cytosol. isotetradecanoyl-phosphatidate cytidylyltransferase (EC 2.7.7.41), encoded by MAHDIM_12135.
- Glycerol-3-phosphate + CDP-1,2-diisotetradecanoylglycerol ⇌ CMP + Diisotetradecanoylphosphatidylglycerophosphate in the cytosol. isotetradecanoyl-CDPdiacylglycerol:sn-glycerol-3-phosphate 3-phosphatidyltransferase (EC 2.7.8.5), encoded by MAHDIM_11365.
- ATP + 1,2-Diisopentadecanoyl-sn-glycerol → ADP + 1,2-diisopentadecanoyl-sn-glycerol 3-phosphate in the cytosol. isopentadecanoyl-Diacylglycerol kinase (EC 2.7.1.107), encoded by MAHDIM_02735.
- CTP + 1,2-diisopentadecanoyl-sn-glycerol 3-phosphate ⇌ PPi + H+ + CDP-1,2-diisopentadecanoylglycerol in the cytosol. isopentadecanoyl-phosphatidate cytidylyltransferase (EC 2.7.7.41), encoded by MAHDIM_12135.
- Glycerol-3-phosphate + CDP-1,2-diisopentadecanoylglycerol ⇌ CMP + Diisopentadecanoylphosphatidylglycerophosphate in the cytosol. isopentadecanoyl-CDPdiacylglycerol:sn-glycerol-3-phosphate 3-phosphatidyltransferase (EC 2.7.8.5), encoded by MAHDIM_11365.
- ATP + 1,2-Dianteisopentadecanoyl-sn-glycerol → ADP + 1,2-dianteisopentadecanoyl-sn-glycerol 3-phosphate in the cytosol. anteisopentadecanoyl-Diacylglycerol kinase (EC 2.7.1.107), encoded by MAHDIM_02735.
- CTP + 1,2-dianteisopentadecanoyl-sn-glycerol 3-phosphate ⇌ PPi + H+ + CDP-1,2-dianteisopentadecanoylglycerol in the cytosol. anteisopentadecanoyl-phosphatidate cytidylyltransferase (EC 2.7.7.41), encoded by MAHDIM_12135.
- Glycerol-3-phosphate + CDP-1,2-dianteisopentadecanoylglycerol ⇌ CMP + Dianteisopentadecanoylphosphatidylglycerophosphate in the cytosol. anteisopentadecanoyl-CDPdiacylglycerol:sn-glycerol-3-phosphate 3-phosphatidyltransferase (EC 2.7.8.5), encoded by MAHDIM_11365.
- ATP + 1,2-Diisohexadecanoyl-sn-glycerol → ADP + 1,2-diisohexadecanoyl-sn-glycerol 3-phosphate in the cytosol. isohexadecanoyl-Diacylglycerol kinase (EC 2.7.1.107), encoded by MAHDIM_02735.
- CTP + 1,2-diisohexadecanoyl-sn-glycerol 3-phosphate ⇌ PPi + H+ + CDP-1,2-diisohexadecanoylglycerol in the cytosol. isohexadecanoyl-phosphatidate cytidylyltransferase (EC 2.7.7.41), encoded by MAHDIM_12135.
- Glycerol-3-phosphate + CDP-1,2-diisohexadecanoylglycerol ⇌ CMP + Diisohexadecanoylphosphatidylglycerophosphate in the cytosol. isohexadecanoyl-CDPdiacylglycerol:sn-glycerol-3-phosphate 3-phosphatidyltransferase (EC 2.7.8.5), encoded by MAHDIM_11365.
- CTP + 2-O-(3’-hydroxy)geranyl-3-O-geranyl-sn-glycerol → PPi + CDP-2-O-(3’-hydroxy)geranyl-3-O-geranyl-sn-glycerol in the cytosol. CDP-2-O-(3'-hydroxy)geranyl-3-O-geranyl-sn-glycerol synthase (EC 2.7.7.41), encoded by MAHDIM_12135.

Subsystem: type I lipoteichoic acid biosynthesis (S. aureus)